L-threonine degradation II in an organism or community that the file does not name
Subsystem of Oscillatoria-nigro-viridis (paromita98/RECONSTRUCTION-OF-GENOME-SCALE-METABOLIC-MODEL), a genome-scale metabolic model of an organism or community that the file does not name. It holds 3 reactions and 1 gene.

reaction | equation | compartment | EC | gene rule | PMID
rxn00273_c0: Acetyl-CoA:glycine C-acetyltransferase | Acetyl-CoA + Glycine ⇌ CoA + 2-Amino-acetoacetate | cytosol | 2.3.1.29 | NC_019729_1_2870634_2869495 | -
rxn00274_c0: Acetyl-CoA:glycine C-acetyltransferase | Acetyl-CoA + Glycine ⇌ CoA + L-2-Amino-acetoacetate | cytosol | 2.3.1.29 | NC_019729_1_2870634_2869495 | -
rxn01068_c0: L-Threonine:NAD+ oxidoreductase | NAD + L-Threonine → H+ + NADH + L-2-Amino-acetoacetate | cytosol | 1.1.1.103 | - | -